A KEGG organism pathway
Organism: Rhodococcus opacus B4 (Prokaryotes > Bacteria > Actinomycetota > Rhodococcus)
Genes are placed on KEGG's reference pathway by orthology. The organism may not use every step.

Reaction sequence 1
(1) Triacylglycerol => 1,2-Diacyl-sn-glycerol. Triacylglycerol + H2O <=> 1,2-Diacyl-sn-glycerol + Fatty acid (R02250, EC 3.1.1.3). Catalysed by triacylglycerol lipase: ROP_43380, ROP_64340, lip (ROP_55260), lip (ROP_69420), ROP_48190, ROP_20750, ROP_15770.
(2) 1,2-Diacyl-sn-glycerol => 1-Acylglycerol. 1,2-Diacyl-sn-glycerol + H2O <=> 1-Acylglycerol + Fatty acid (R02687, EC 3.1.1.3). Catalysed by triacylglycerol lipase: ROP_43380, ROP_64340, lip, ROP_48190, ROP_20750, ROP_15770.
(3) 1-Acylglycerol => Glycerol. 1-Acylglycerol + H2O <=> Glycerol + Fatty acid (R01351, EC 3.1.1.23). Catalysed by acylglycerol lipase: ROP_20710.

Further reactions
* sn-Glycerol 3-phosphate => 1-Acyl-sn-glycerol 3-phosphate. sn-Glycerol 3-phosphate + Acyl-CoA <=> 1-Acyl-sn-glycerol 3-phosphate + CoA (R00851, EC 2.3.1.15). Catalysed by glycerol-3-phosphate O-acyltransferase: plsB (ROP_57110).
* 1-Acyl-sn-glycerol 3-phosphate => Phosphatidate. Phosphatidate + CoA <=> 1-Acyl-sn-glycerol 3-phosphate + Acyl-CoA (R02241, EC 2.3.1.51). Catalysed by 1-acyl-sn-glycerol-3-phosphate acyltransferase: ROP_08430, ROP_41110.
* 1,2-Diacyl-sn-glycerol => Triacylglycerol. Triacylglycerol + CoA <=> 1,2-Diacyl-sn-glycerol + Acyl-CoA (R02251, EC 2.3.1.20). Catalysed by wax synthase / diacylglycerol O-acyltransferase: ROP_68400, ROP_13050, ROP_57120, ROP_54550, ROP_26950, ROP_63930, ROP_02100; diacylglycerol O-acyltransferase / trehalose O-mycolyltransferase / mycolyltransferase Ag85: ROP_50250, ROP_39370, ROP_39360, ROP_52670, ROP_55870, ROP_50670, ROP_19200, ROP_18610.
* UDP-glucose => UDP-6-sulfoquinovose. UDP-glucose + Sulfite <=> UDP-6-sulfoquinovose + H2O (R05775, EC 3.13.1.1). Catalysed by UDP-sulfoquinovose synthase: ROP_43120.
* sn-Glycerol 3-phosphate => Glycerol. sn-Glycerol 3-phosphate + H2O <=> Glycerol + Orthophosphate (R00841, EC 3.1.3.21). Catalysed by glycerol-1-phosphatase: ROP_06710.
* Glycerol => sn-Glycerol 3-phosphate. ATP + Glycerol <=> ADP + sn-Glycerol 3-phosphate (R00847, EC 2.7.1.30). Catalysed by glycerol kinase: glpk (ROP_63250).
* 1,2-Diacyl-sn-glycerol => Phosphatidate. ATP + 1,2-Diacyl-sn-glycerol <=> ADP + Phosphatidate (R02240, EC 2.7.1.107). Catalysed by diacylglycerol kinase (ATP): ROP_51530.
* Digalactosyl-diacylglycerol => 1,2-Diacyl-3-beta-D-galactosyl-sn-glycerol. Digalactosyl-diacylglycerol + H2O <=> 1,2-Diacyl-3-beta-D-galactosyl-sn-glycerol + D-Galactose (R04470, EC 3.2.1.22). Catalysed by alpha-galactosidase: aga (ROP_55680).
* D-Glyceraldehyde <=> D-Glycerate. D-Glyceraldehyde + NAD+ + H2O <=> D-Glycerate + NADH + H+ (R01752, EC 1.2.1.3). Catalysed by aldehyde dehydrogenase (NAD+): ROP_28700, ROP_25250, ROP_47610, ROP_71390, ROP_52320, ROP_pROB01-04030, ROP_71150, ROP_pROB02-01220, ROP_45660, ROP_45020, ROP_17840, pcd (ROP_04830), ROP_25550, ROP_28560.
* D-Glycerate => 2-Phospho-D-glycerate. D-Glycerate + ATP <=> 2-Phospho-D-glycerate + ADP (R08572, EC 2.7.1.165). Catalysed by glycerate 2-kinase: ROP_27000, ROP_22980, ROP_08690.
* Glycerol <=> D-Glyceraldehyde. Glycerol + NADP+ <=> D-Glyceraldehyde + NADPH + H+ (R01041, EC 1.1.1.2). Catalysed by alcohol dehydrogenase (NADP+): ROP_29450, ROP_18380.

Compounds on the reference map, across all species
UDP-glucose; Acyl-CoA; sn-Glycerol 3-phosphate; D-Glucose 1-phosphate; Glycerone phosphate; Glycerol; Fatty acid; Acyl-[acyl-carrier protein]; Glycerone; 3-Phospho-D-glycerate; D-Glycerate; Phosphatidate; Triacylglycerol; D-Glyceraldehyde; 2-Phospho-D-glycerate; 1,2-Diacyl-sn-glycerol; 1-Acyl-sn-glycerol 3-phosphate; 3-Hydroxypropanal; 1-Acylglycerol; Acyl phosphate; Propane-1,3-diol; 1,2-Diacyl-3-beta-D-galactosyl-sn-glycerol; 3-D-Glucosyl-1,2-diacylglycerol; 2-Acyl-3-O-(beta-D-galactosyl)-sn-glycerol; 1,2-Diacyl-3-[3-(alpha-D-N-acetylneuraminyl)-beta-D-galactosyl]-sn-glycerol; 3-beta-D-Galactosyl-sn-glycerol; Digalactosyl-diacylglycerol; Acyl1-monogalactosyl-diacylglycerol; Diglucosyldiacylglycerol; Glycerophosphoglycoglycerolipid; Lipoteichoic acid; 1,2-Diacyl-3-alpha-D-glucosyl-sn-glycerol; alpha-Kojibiosyldiacylglycerol; UDP-6-sulfoquinovose; Sulfoquinovosyldiacylglycerol; Glycerophosphoglycoglycerolipid; Lipoteichoic acid; 1,2-Diacyl-3-O-[beta-D-galactosyl-(1->6)-beta-D-galactosyl]-sn-glycerol

The pathway described above: Glycerolipid metabolism - Rhodococcus opacus B4
KEGG pathway rop00561
Class: Metabolism > Lipid metabolism

Modules complete in this genome
* Acylglycerol degradation (M00098)

Related pathways
* Glycolysis / Gluconeogenesis; Fatty acid degradation; Glycerophospholipid metabolism
